Gut microbiome atlas model msp_0163: Ubiquinone and other terpenoid-quinone biosynthesis
Organism: Firmicutes bacterium CAG:227 (metagenomic species pangenome msp_0163)
13 reactions.
The model file names no subsystems; reactions are grouped by the subsystem or pathway that their identifiers have in BiGG, VMH, KEGG or MetaCyc, so a group may be only a fragment of its pathway.

1. L-Tyrosine:2-oxoglutarate aminotransferase, EC 2.6.1.1, 2.6.1.1, 2.6.1.9, 2.6.1.5, 2.6.1.57, 2.6.1.9
   2-Oxoglutarate + L-Tyrosine <=> L-Glutamate + p-hydroxyphenylpyruvate  (cytosol)

2. Octaprenyl-hydroxybenzoate decarboxylase, EC 4.1.1.-
   H+ + 3-Octaprenyl-4-hydroxybenzoate => CO2 + 2-Octaprenylphenol  (cytosol)

3. 2-octaprenyl-6-hydroxyphenol methylase, EC 2.1.1.64
   S-Adenosyl-L-methionine + 2-Octaprenyl-6-hydroxyphenol => S-Adenosyl-homocysteine + H+ + 2-Octaprenyl-6-methoxyphenol  (cytosol)

4. 3-demethylubiquinone-9 3-o-methyltransferase, EC 2.1.1.64
   S-Adenosyl-L-methionine + 2-Octaprenyl-3-methyl-5-hydroxy-6-methoxy-1,4-benzoquinone <=> S-Adenosyl-homocysteine + Ubiquinone-8  (cytosol)

5. S-adenosyl-L-methionine:3-polyprenylcatechol 1-O-methyltransferase, EC 2.1.1.-
   S-Adenosyl-L-methionine + 3-Polyprenylcatechol <=> S-Adenosyl-homocysteine + 2-Polyprenyl-6-methoxyphenol  (cytosol)

6. rxn03397, EC 2.1.1.-
   S-Adenosyl-L-methionine + 2-Octaprenyl-6-methoxy-1,4-benzoquinone => S-Adenosyl-homocysteine + H+ + 2-Octaprenyl-3-methyl-6-methoxy-1,4-benzoquinone  (cytosol)

7. rxn04673, EC 2.5.1.-
   1-4-Dihydroxy-2-naphthoate + Phytyl diphosphate => CO2 + PPi + H+ + Demethylphylloquinone  (cytosol)

8. rxn04674, EC 2.1.1.-
   S-Adenosyl-L-methionine + Demethylphylloquinone => S-Adenosyl-homocysteine + H+ + Vitamin K1  (cytosol)

9. rxn05024, EC 4.1.3.36
   H+ + Succinylbenzoyl-CoA => H2O + 1,4-Dihydroxy-2-naphthoyl-CoA  (cytosol)

10. s-adenosylmethione:2-demethylmenaquinol methyltransferase, EC 2.1.1.-
   S-Adenosyl-L-methionine + H+ + 2dmmq7 => S-Adenosyl-homocysteine + mql7  (cytosol)

11. rxn11642, EC 4.1.1.-
   CO2 + 2-Polyprenylphenol <=> H+ + 4-Hydroxy-3-polyprenylbenzoate  (cytosol)

12. 2-succinyl-5-enolpyruvyl-6-hydroxy-3-cyclohexene-1-carboxylate, EC 2.2.1.9
   2-Oxoglutarate + H+ + Isochorismate => CO2 + 2-Succinyl-5-enolpyruvyl-6-hydroxy-3-cyclohexene-1-carboxylate  (cytosol)

13. 2-succinyl-6-hydroxy-2,4-cyclohexadiene-1-carboxylate synthase, EC 4.2.99.20
   2-Succinyl-5-enolpyruvyl-6-hydroxy-3-cyclohexene-1-carboxylate => Pyruvate + SHCHC  (cytosol)